A KEGG organism pathway
Organism: Wolbachia endosymbiont of Drosophila willistoni (Prokaryotes > Bacteria > Alphaproteobacteria > Wolbachia)
Derived from the reference map by orthology, which does not show that the pathway is active here.
Only part of this genome's gene assignments is listed here.

[Reaction sequence 1 (genes listed for only part of it)]
(1) D-Fructose 6-phosphate => D-Glucosamine 6-phosphate. L-Glutamine + D-Fructose 6-phosphate <=> L-Glutamate + D-Glucosamine 6-phosphate (R00768, EC 2.6.1.16). Catalysed by glutamine---fructose-6-phosphate transaminase (isomerizing): glmS (ABL518_03605).
(2) D-Glucosamine 6-phosphate => alpha-D-Glucosamine 1-phosphate. Reaction R02060.
(3) alpha-D-Glucosamine 1-phosphate => N-Acetyl-alpha-D-glucosamine 1-phosphate. Acetyl-CoA + alpha-D-Glucosamine 1-phosphate <=> CoA + N-Acetyl-alpha-D-glucosamine 1-phosphate (R05332, EC 2.3.1.157). Catalysed by bifunctional UDP-N-acetylglucosamine pyrophosphorylase / glucosamine-1-phosphate N-acetyltransferase: glmU (ABL518_02620).
(4) N-Acetyl-alpha-D-glucosamine 1-phosphate => UDP-N-acetyl-alpha-D-glucosamine. UTP + N-Acetyl-alpha-D-glucosamine 1-phosphate <=> Diphosphate + UDP-N-acetyl-alpha-D-glucosamine (R00416, EC 2.7.7.23). Catalysed by bifunctional UDP-N-acetylglucosamine pyrophosphorylase / glucosamine-1-phosphate N-acetyltransferase: glmU.
(5) UDP-N-acetyl-alpha-D-glucosamine => UDP-N-acetyl-3-(1-carboxyvinyl)-D-glucosamine. Phosphoenolpyruvate + UDP-N-acetyl-alpha-D-glucosamine <=> UDP-N-acetyl-3-(1-carboxyvinyl)-D-glucosamine + Orthophosphate (R00660, EC 2.5.1.7). Catalysed by UDP-N-acetylglucosamine 1-carboxyvinyltransferase: murA (ABL518_01375).
(6) UDP-N-acetyl-3-(1-carboxyvinyl)-D-glucosamine => UDP-N-acetylmuramate. Reaction R03191 or R03192.

[Further reactions]
* D-Mannose 6-phosphate <=> D-Mannose 1-phosphate (R01818, EC 5.4.2.8). Catalysed by phosphomannomutase: ABL518_05405.

The pathway described above: Biosynthesis of nucleotide sugars - Wolbachia endosymbiont of Drosophila willistoni
KEGG pathway wenw01250
Class: Pathway map
